Reactions with no subsystem in Enterococcus faecalis B4270
Subsystem of AGORA2 Enterococcus faecalis B4270, a genome-scale metabolic model of Enterococcus faecalis B4270, version 2.01. It holds 11 reactions and 10 genes.

1. ATP synthase (four protons for one ATP) (ATPS4), EC 3.6.3.14
   ADP [cytosol] + 4 H+ [extracellular space] + phosphate [cytosol] -> ATP [cytosol] + H2O [cytosol] + 3 H+ [cytosol]
   Genes: SQG_RS18630 and unknown gene and SQG_RS18610 and SQG_RS18615 and unknown gene and SQG_RS18625 and unknown gene and SQG_RS18620 and unknown gene

2. cytochrome oxidase bd (ubiquinol-8: 2 protons) (CYTBD), EC 1.10.3.14
   2 H+ [cytosol] + 0.5 O2 [cytosol] + Ubiquinol-8 [cytosol] -> H2O [cytosol] + 2 H+ [extracellular space] + Ubiquinone-8 [cytosol]
   Genes: 1157405.3.1954.peg or 1157405.3.1955_17.peg

3. frdo (FRDO), EC 1.18.1.2
   Reduced ferredoxin + NADP+ -> Oxidized ferredoxin + H+ + NADPH  (cytosol)

4. hydrogenase (ubiquinone-8: 2 protons) (HYD1), EC 1.12.99.6
   Hydrogen [cytosol] + 2 H+ [cytosol] + Ubiquinone-8 [cytosol] -> 2 H+ [extracellular space] + Ubiquinol-8 [cytosol]
   Genes: unknown genes and SQG_RS16420 and unknown genes

5. NADH dehydrogenase (ubiquinone-8 ) (NADH5), EC 1.6.5.3
   H+ + NADH + Ubiquinone-8 -> NAD+ + Ubiquinol-8  (cytosol)
   Genes: SQG_RS08140 or SQG_RS16390

6. cytochrome oxidase bd (menaquinol-8: 2 protons) (CYTBD2), EC 1.10.3.12
   2 H+ [cytosol] + Menaquinol 8 [cytosol] + 0.5 O2 [cytosol] -> H2O [cytosol] + 2 H+ [extracellular space] + Menaquinone 8 [cytosol]
   Genes: 1157405.3.1954.peg or 1157405.3.1955_17.peg

7. NADH dehydrogenase (menaquinone-8 & 0 protons) (NADH10), EC 1.6.5.3
   H+ + Menaquinone 8 + NADH -> Menaquinol 8 + NAD+  (cytosol)
   Genes: SQG_RS08140 or SQG_RS16390

8. Trimethylamine N-oxide reductase (menaquinol 8) (TMAOR1), EC 1.6.6.9
   H+ + Menaquinol 8 + Trimethylamine N-oxide -> H2O + Menaquinone 8 + trimethylamine  (cytosol)

9. bio1
   0.0079397 10-Formyltetrahydrofolate + 0.0079397 2-Demethylmenaquinone 8 + 0.0079397 5-Methyltetrahydrofolate + 0.0079397 acyl carrier protein + 0.0018061 Peptidoglycan polymer (n subunits) + 0.0079397 Adenosylcobalamin + 0.0018061 Anteisoheptadecanoyllipoteichoic acid (n=24), linked, unsubstituted + 0.0018061 Anteisoheptadecanoyllipoteichoic acid (n=24), linked, N-acetyl-D-glucosamine + 0.0018061 Anteisoheptadecanoyllipoteichoic acid (n=24), linked, D-alanine substituted + 0.0018061 Anteisoheptadecanoyllipoteichoic acid (n=24), linked, glucose substituted + 0.26756 L-alanine + 0.0079397 S-Adenosyl-L-methionine + 0.1934 L-arginine + 0.14833 L-asparagine + 0.14833 L-aspartate + 41.2914 ATP + 0.0079397 calcium(2+) + 0.0079397 Chloride + 0.0085871 cardiolipin (tetraoctadecanoyl, n-C18:0) + 0.0085871 cardiolipin (14-methyl-hexadecanoyl, anteiso-C17) + 0.0085871 cardiolipin (15-methyl-hexadecanoyl, iso-C17) + 0.0079397 CoA + 0.0079397 Co2+ + 0.026124 CTP + 0.0079397 Cu2+ + 0.056954 L-cysteine + 0.016825 dATP + 0.010052 dCTP + 0.010052 dGTP + DNA replication + 0.016825 dTTP + 0.0079397 FAD + 0.0079397 Fe2+ + 0.0079397 Fe3+ + 0.261 L-glutamine + 0.261 L-glutamate + 0.40933 Glycine + 0.0018061 glycerol teichoic acid (n=45), linked, unsubstituted + 0.0018061 glycerol teichoic acid (n=45), linked, D-ala substituted + 0.0018061 glycerol teichoic acid (n=45), linked, glucose substituted + 0.0079397 Reduced glutathione + 0.042403 GTP + 41.257 H+ + 0.081948 L-histidine + 0.0018061 Isoheptadecanoyllipoteichoic acid (n=24), linked, unsubstituted + 0.0018061 Isoheptadecanoyllipoteichoic acid (n=24), linked, N-acetyl-D-glucosamine + 0.0018061 Isoheptadecanoyllipoteichoic acid (n=24), linked, D-alanine substituted + 0.0018061 Isoheptadecanoyllipoteichoic acid (n=24), linked, glucose substituted + 0.27043 L-isoleucine + 0.0079397 potassium + 0.34746 L-leucine + 0.3237 L-lysine + 0.1135 L-methionine + 0.0079397 magnesium + 0.0079397 Mn2+ + 0.0079397 Menaquinone 8 + 0.0079397 NAD+ + 0.0079397 NADP+ + 0.0085871 phosphatidylethanolamine (dioctadecanoyl, n-C18:0) + 0.0085871 Phosphatidylethanolamine (14-methyl-hexadecanoyl, anteiso-C17) + 0.0085871 Phosphatidylethanolamine (15-methyl-hexadecanoyl, iso-C17) + 0.0085871 Phosphatidylglycerol (dioctadecanoyl, n-C18:0) + 0.0085871 Phosphatidylglycerol (14-methyl-hexadecanoyl, anteiso-C17) + 0.0085871 Phosphatidylglycerol (15-methyl-hexadecanoyl, iso-C17) + 0.17619 L-phenylalanine + 0.0079397 Protoheme + 0.16103 L-proline + Protein biosynthesis + 0.0079397 Putrescine + 0.0079397 Pyridoxal 5-phosphate + 0.0079397 Ubiquinone-8 + 0.0079397 Riboflavin + RNA transcription + 0.21675 L-serine + 0.0079397 Siroheme + 0.0079397 sulfate + 0.0079397 Spermidine + 0.0018061 Stearoyllipoteichoic acid (n=24), linked, unsubstituted + 0.0018061 Stearoyllipoteichoic acid (n=24), linked, N-acetyl-D-glucosamine + 0.0018061 Stearoyllipoteichoic acid (n=24), linked, D-alanine substituted + 0.0018061 Stearoyllipoteichoic acid (n=24), linked, glucose substituted + 0.0018061 minor teichoic acid (acetylgalactosamine glucose phosphate, n=30) + 0.0079397 5,6,7,8-Tetrahydrofolate + 0.0079397 Thiamine diphosphate + 0.18684 L-threonine + 0.054496 L-tryptophan + 0.11104 L-tyrosine + 0.0018061 Undecaprenyl diphosphate + 0.028225 UTP + 0.30772 L-valine + 0.0079397 Zinc -> 0.0072242 Peptidoglycan polymer (n-1 subunits) + 41.257 ADP + 0.0079397 apoprotein + Produced biomass + 0.0079397 Cobinamide + 0.0079397 5,6-Dimethylbenzimidazole + 45.354 H2O + 41.2491 phosphate + 0.1849 Diphosphate  (cytosol)

10. NADH dehydrogenase (demethylmenaquinone-8 & 0 protons) (NADH9), EC 1.6.5.3
   2-Demethylmenaquinone 8 + H+ + NADH -> 2-Demethylmenaquinol 8 + NAD+  (cytosol)
   Genes: SQG_RS08140 or SQG_RS16390

11. Trimethylamine N-oxide reductase (demethylmenaquinol 8) (TMAOR2), EC 1.6.6.9
   2-Demethylmenaquinol 8 + H+ + Trimethylamine N-oxide -> 2-Demethylmenaquinone 8 + H2O + trimethylamine  (cytosol)

Genes: SQG_RS18630, SQG_RS18610, SQG_RS18615, SQG_RS18625, SQG_RS18620, 1157405.3.1954.peg, 1157405.3.1955_17.peg, SQG_RS16420, SQG_RS08140, SQG_RS16390